import in Arabidopsis thaliana
Subsystem of ArabidopsisCoreModel (ankueken/network_reduction_by_balanced_complexes), a genome-scale metabolic model of Arabidopsis thaliana. It holds 8 reactions.

reaction | equation | compartment | EC | gene rule | PMID
Import Photon | → Photon | chloroplast | - | unknown gene | -
Import CO2 | → CO2, carbon dioxide | cytosol | - | unknown gene | -
Import H2O | → H2O, water | cytosol | - | unknown gene | -
Import Pi | 3 ATP [cytosol] + 3 H2O, water [cytosol] → 2 H+, proton [chloroplast] + Orthophosphate [chloroplast] + 3 ADP [cytosol] + 3 Orthophosphate [cytosol] | several | - | unknown gene | -
Import NO3 | 2 ATP + 2 H2O, water → 2 ADP + 2 H+, proton + 2 Orthophosphate + Nitrate | cytosol | - | unknown gene | -
Import SO4 | 3 ATP + 3 H2O, water → 3 ADP + 3 H+, proton + 3 Orthophosphate + Sulfate | cytosol | - | unknown gene | -
Import NH4 | → Ammonia | cytosol | - | unknown gene | -
Import H2S | → Hydrogen sulfide | cytosol | - | unknown gene | -